Valine, leucine and isoleucine degradation in Trueperella bernardiae
Subsystem of 59561.26 (emmamglass/ProbioticsAndWomensHealth), a genome-scale metabolic model of Trueperella bernardiae. It holds 7 reactions and 4 genes.
The model file names no subsystems; reactions are grouped by the subsystem or pathway that their identifiers have in BiGG, VMH, KEGG or MetaCyc, so a group may be only a fragment of its pathway.
Gene identifiers with a prefix, such as tpy:CQ11_02465, appear to be sequence matches in KEGG and can belong to other species.

1. Valine Transaminase, EC 2.6.1.42, 2.6.1.6
   L-Valine + 2-Oxoglutarate ⇌ 3-Methyl-2-oxobutanoate + L-Glutamate  (cytosol)
   Genes: tpy:CQ11_02465

2. Isoleucine Transaminase, EC 2.6.1.42
   L-Isoleucine + 2-Oxoglutarate ⇌ 3MOP + L-Glutamate  (cytosol)
   Genes: tpy:CQ11_02465

3. BRANCHED-CHAINAMINOTRANSFERLEU-RXN, EC 2.6.1.42, 2.6.1.6, 2.6.1.67
   L-Leucine + 2-Oxoglutarate ⇌ 4MOP + L-Glutamate  (cytosol)
   Genes: tpy:CQ11_02465

4. Propionyl-Coa Carboxylase, EC 6.4.1.3
   ATP + Propionyl-CoA + H2CO3 → D-methylmalonyl-CoA + ADP + Phosphate + H+  (cytosol)
   Genes: tpy:CQ11_04130 or tpy:CQ11_04135

5. (S)-3-Hydroxyisobutyryl-CoA hydro-lyase, EC 4.2.1.17
   Methacrylyl-CoA + H2O ⇌ (S)-3-Hydroxyisobutyryl-CoA  (cytosol)
   Genes: dex:HWD60_13890

6. Enoyl-Coa Hydratase, 3-Hydroxyisovaleryl-Coa Forming, EC 4.2.1.17
   Dimethylacryloyl-CoA + H2O ⇌ 3-Hydroxyisovaleryl-CoA  (cytosol)
   Genes: dex:HWD60_13890

7. Unsaturated Acyl-Coa Hydratase, EC 4.2.1.17
   2-methyl-3-hydroxy-butyryl-CoA ⇌ Tiglyl-CoA + H2O  (cytosol)
   Genes: dex:HWD60_13890

Genes: tpy:CQ11_02465, tpy:CQ11_04130, tpy:CQ11_04135, dex:HWD60_13890